# Pantothenate and CoA biosynthesis - Bifidobacterium animalis subsp. lactis BLC1
KEGG pathway bbc00770
Organism: Bifidobacterium animalis subsp. lactis BLC1 (Prokaryotes > Bacteria > Actinomycetota > Bifidobacterium)
Derived from the reference map by orthology, which does not show that the pathway is active here.
Class: Metabolism > Metabolism of cofactors and vitamins

[Coenzyme A biosynthesis, pantothenate => CoA (module M00120, partly present)]
1. Pantothenate => D-4'-Phosphopantothenate. ATP + Pantothenate <=> ADP + D-4'-Phosphopantothenate (R03018, EC 2.7.1.33). Catalysed by type III pantothenate kinase: BLC1_0531.
2. D-4'-Phosphopantothenate => (R)-4'-Phosphopantothenoyl-L-cysteine. Reaction R04230 or R04231. No gene is listed for this step.
3. (R)-4'-Phosphopantothenoyl-L-cysteine => Pantetheine 4'-phosphate. Reaction R03269. No gene is listed for this step.
4. Pantetheine 4'-phosphate <=> Dephospho-CoA. ATP + Pantetheine 4'-phosphate <=> Diphosphate + Dephospho-CoA (R03035, EC 2.7.7.3). Catalysed by pantetheine-phosphate adenylyltransferase: BLC1_0271.
5. Dephospho-CoA => CoA. ATP + Dephospho-CoA <=> ADP + CoA (R00130, EC 2.7.1.24). Catalysed by dephospho-CoA kinase: BLC1_0944.

[Further reactions]
2-Dehydropantoate <=> (R)-Pantoate. (R)-Pantoate + NADP+ <=> 2-Dehydropantoate + NADPH + H+ (R02472, EC 1.1.1.169). Catalysed by 2-dehydropantoate 2-reductase: BLC1_1235.
L-Valine <=> 3-Methyl-2-oxobutanoic acid. L-Valine + 2-Oxoglutarate <=> 3-Methyl-2-oxobutanoic acid + L-Glutamate (R01214, EC 2.6.1.42). Catalysed by branched-chain amino acid aminotransferase: BLC1_0857.
CoA + Apo-[acyl-carrier protein] => Acyl-carrier protein + Adenosine 3',5'-bisphosphate. CoA + Apo-[acyl-carrier protein] <=> Adenosine 3',5'-bisphosphate + Acyl-carrier protein (R01625, EC 2.7.8.7). Catalysed by holo-[acyl-carrier protein] synthase: BLC1_0305.
Pyruvate => (S)-2-Acetolactate. (S)-2-Acetolactate + CO2 <=> 2 Pyruvate (R00226, EC 2.2.1.6). Catalysed by acetolactate synthase I/II/III large subunit: BLC1_0266; acetolactate synthase I/III small subunit: BLC1_0265.
(S)-2-Acetolactate => (R)-2,3-Dihydroxy-3-methylbutanoate. (R)-2,3-Dihydroxy-3-methylbutanoate + NADP+ <=> (S)-2-Acetolactate + NADPH + H+ (R04439, EC 1.1.1.86). Catalysed by ketol-acid reductoisomerase: BLC1_0139.
(R)-2,3-Dihydroxy-3-methylbutanoate => 3-Methyl-2-oxobutanoic acid. (R)-2,3-Dihydroxy-3-methylbutanoate <=> 3-Methyl-2-oxobutanoic acid + H2O (R04441, EC 4.2.1.9). Catalysed by dihydroxy-acid dehydratase: BLC1_0602.
Pantetheine => Pantetheine 4'-phosphate. ATP + Pantetheine <=> ADP + Pantetheine 4'-phosphate (R02971, EC 2.7.1.33). Catalysed by type III pantothenate kinase: BLC1_0531.
N-((R)-Pantothenoyl)-L-cysteine => (R)-4'-Phosphopantothenoyl-L-cysteine. ATP + N-((R)-Pantothenoyl)-L-cysteine <=> ADP + (R)-4'-Phosphopantothenoyl-L-cysteine (R04391, EC 2.7.1.33). Catalysed by type III pantothenate kinase: BLC1_0531.

[Modules complete in this genome]
Valine/isoleucine biosynthesis, pyruvate => valine / 2-oxobutanoate => isoleucine (M00019)
